Sphingolipid metabolism in Vibrio cholerae serotype O1 (strain ATCC 39541 / Ogawa 395 / O395)
Subsystem of Path2Models BMID000000141878, a genome-scale metabolic model of Vibrio cholerae serotype O1 (strain ATCC 39541 / Ogawa 395 / O395). It holds 4 reactions and 3 genes.
The model assigns no subsystems; reactions are grouped by the KEGG pathway of their KEGG reaction, so a group may be only a fragment of its pathway. Arrows are two-way because the pipeline did not curate directions.

- H2O + lactosyl-N-acylsphingosine <-> D-galactosyl-N-acylsphingosine + D-galactopyranose in the intracellular. Digalactosylceramide galactohydrolase (EC 3.2.1.22), encoded by VC0395_A1295.
- H2O + GM4 <-> H(+) + N-acetylneuraminate + D-galactosyl-N-acylsphingosine in the intracellular. Acylneuraminyl hydrolase (EC 3.2.1.18), encoded by VC0395_A1381.
- H2O + lactosyl-N-acylsphingosine <-> beta-D-glucosyl-(1<->1)-ceramide + D-galactopyranose in the intracellular. R06099 (EC 3.2.1.23), encoded by VC0395_A1917.
- H(+) + UDP + lactosyl-N-acylsphingosine <-> beta-D-glucosyl-(1<->1)-ceramide + UDP-alpha-D-galactose in the intracellular. UDP-galactose:beta-D-glucosyl-(1<->1)-ceramide beta-1,4-galactosyltransferase (EC 2.4.1.274, 2.4.1.275), encoded by VC0395_A1917.